Pathway: Metabolic pathways - Bacillus subtilis subsp. subtilis AG1839 (part 2 of 8)
KEGG pathway bsut01100
Organism: Bacillus subtilis subsp. subtilis AG1839 (Prokaryotes > Bacteria > Bacilli > Bacillus)
The steps and any description are KEGG's general ones. This genome's genes are matched to them by orthology.

Glycolysis (Embden-Meyerhof pathway), glucose => pyruvate (module M00001, complete in this genome)
(5) Glycerone phosphate <=> D-Glyceraldehyde 3-phosphate. D-Glyceraldehyde 3-phosphate <=> Glycerone phosphate (R01015, EC 5.3.1.1). Catalysed by triosephosphate isomerase (TIM): tpiA (BSUB_03620).
(6) D-Glyceraldehyde 3-phosphate <=> 3-Phospho-D-glyceroyl phosphate. D-Glyceraldehyde 3-phosphate + Orthophosphate + NAD+ <=> 3-Phospho-D-glyceroyl phosphate + NADH + H+ (R01061, EC 1.2.1.12, 1.2.1.59). Catalysed by glyceraldehyde 3-phosphate dehydrogenase (phosphorylating): gapA (BSUB_03622); glyceraldehyde-3-phosphate dehydrogenase (NAD(P)+) (phosphorylating): gapB (BSUB_03090). Alternatively: D-Glyceraldehyde 3-phosphate + Orthophosphate + NADP+ <=> 3-Phospho-D-glyceroyl phosphate + NADPH + H+ (R01063, EC 1.2.1.59). Catalysed by glyceraldehyde-3-phosphate dehydrogenase (NAD(P)+) (phosphorylating): gapB.
(7) 3-Phospho-D-glyceroyl phosphate <=> 3-Phospho-D-glycerate. ATP + 3-Phospho-D-glycerate <=> ADP + 3-Phospho-D-glyceroyl phosphate (R01512, EC 2.7.2.3). Catalysed by phosphoglycerate kinase: pgk (BSUB_03621).
(8) 3-Phospho-D-glycerate <=> 2-Phospho-D-glycerate. 2-Phospho-D-glycerate <=> 3-Phospho-D-glycerate (R01518, EC 5.4.2.12). Catalysed by 2,3-bisphosphoglycerate-independent phosphoglycerate mutase: pgm (BSUB_03619).
(9) 2-Phospho-D-glycerate <=> Phosphoenolpyruvate. 2-Phospho-D-glycerate <=> Phosphoenolpyruvate + H2O (R00658, EC 4.2.1.11). Catalysed by enolase 1/2/3: eno (BSUB_03618).
(10) Phosphoenolpyruvate <=> Pyruvate. ATP + Pyruvate <=> ADP + Phosphoenolpyruvate (R00200, EC 2.7.1.40). Catalysed by pyruvate kinase: pyk (BSUB_03106).

Histidine biosynthesis, PRPP => histidine (module M00026, complete in this genome)
(1) 5-Phospho-alpha-D-ribose 1-diphosphate <=> 1-(5-Phospho-D-ribosyl)-ATP. 1-(5-Phospho-D-ribosyl)-ATP + Diphosphate <=> ATP + 5-Phospho-alpha-D-ribose 1-diphosphate (R01071, EC 2.4.2.17). Catalysed by ATP phosphoribosyltransferase: hisG (BSUB_03722); ATP phosphoribosyltransferase regulatory subunit: hisZ (BSUB_03723).
(2) 1-(5-Phospho-D-ribosyl)-ATP <=> Phosphoribosyl-AMP. 1-(5-Phospho-D-ribosyl)-ATP + H2O <=> Phosphoribosyl-AMP + Diphosphate (R04035, EC 3.6.1.31). Catalysed by phosphoribosyl-AMP cyclohydrolase / phosphoribosyl-ATP pyrophosphohydrolase: hisI (BSUB_03716).
(3) Phosphoribosyl-AMP <=> 5-(5-Phospho-D-ribosylaminoformimino)-1-(5-phosphoribosyl)-imidazole-4-carboxamide. Phosphoribosyl-AMP + H2O <=> 5-(5-Phospho-D-ribosylaminoformimino)-1-(5-phosphoribosyl)-imidazole-4-carboxamide (R04037, EC 3.5.4.19). Catalysed by phosphoribosyl-AMP cyclohydrolase / phosphoribosyl-ATP pyrophosphohydrolase: hisI.
(4) 5-(5-Phospho-D-ribosylaminoformimino)-1-(5-phosphoribosyl)-imidazole-4-carboxamide <=> N-(5'-Phospho-D-1'-ribulosylformimino)-5-amino-1-(5''-phospho-D-ribosyl)-4-imidazolecarboxamide (R04640, EC 5.3.1.16). Catalysed by phosphoribosylformimino-5-aminoimidazole carboxamide ribotide isomerase: hisA (BSUB_03718).
(5) N-(5'-Phospho-D-1'-ribulosylformimino)-5-amino-1-(5''-phospho-D-ribosyl)-4-imidazolecarboxamide <=> D-erythro-1-(Imidazol-4-yl)glycerol 3-phosphate. N-(5'-Phospho-D-1'-ribulosylformimino)-5-amino-1-(5''-phospho-D-ribosyl)-4-imidazolecarboxamide + L-Glutamine <=> D-erythro-1-(Imidazol-4-yl)glycerol 3-phosphate + 1-(5'-Phosphoribosyl)-5-amino-4-imidazolecarboxamide + L-Glutamate (R04558, EC 4.3.2.10). Catalysed by imidazole glycerol-phosphate synthase subunit HisF: hisF (BSUB_03717); imidazole glycerol-phosphate synthase subunit HisH: hisH (BSUB_03719).
(6) D-erythro-1-(Imidazol-4-yl)glycerol 3-phosphate <=> 3-(Imidazol-4-yl)-2-oxopropyl phosphate. D-erythro-1-(Imidazol-4-yl)glycerol 3-phosphate <=> 3-(Imidazol-4-yl)-2-oxopropyl phosphate + H2O (R03457, EC 4.2.1.19). Catalysed by imidazoleglycerol-phosphate dehydratase: hisB (BSUB_03720).
(7) 3-(Imidazol-4-yl)-2-oxopropyl phosphate <=> L-Histidinol phosphate. L-Histidinol phosphate + 2-Oxoglutarate <=> 3-(Imidazol-4-yl)-2-oxopropyl phosphate + L-Glutamate (R03243, EC 2.6.1.9). Catalysed by histidinol-phosphate aminotransferase: hisC (BSUB_02429).
(8) L-Histidinol phosphate <=> L-Histidinol. L-Histidinol phosphate + H2O <=> L-Histidinol + Orthophosphate (R03013, EC 3.1.3.15). Catalysed by histidinol-phosphatase (PHP family): hisJ (BSUB_03152).
(9) L-Histidinol <=> L-Histidinal. L-Histidinol + NAD+ <=> L-Histidinal + NADH + H+ (R03012, EC 1.1.1.23). Catalysed by histidinol dehydrogenase: hisD (BSUB_03721).
(10) L-Histidinal <=> L-Histidine. L-Histidinal + H2O + NAD+ <=> L-Histidine + NADH + H+ (R01163, EC 1.1.1.23). Catalysed by histidinol dehydrogenase: hisD.

Lysine biosynthesis, acetyl-DAP pathway, aspartate => lysine (module M00525, complete in this genome)
(1) L-Aspartate <=> 4-Phospho-L-aspartate. ATP + L-Aspartate <=> ADP + 4-Phospho-L-aspartate (R00480, EC 2.7.2.4). Catalysed by aspartate kinase: yclM (BSUB_00430), dapG (BSUB_01808), lysC (BSUB_03035).
(2) 4-Phospho-L-aspartate <=> L-Aspartate 4-semialdehyde. L-Aspartate 4-semialdehyde + Orthophosphate + NADP+ <=> 4-Phospho-L-aspartate + NADPH + H+ (R02291, EC 1.2.1.11). Catalysed by aspartate-semialdehyde dehydrogenase: asd (BSUB_01807).
(3) L-Aspartate 4-semialdehyde <=> (2S,4S)-4-Hydroxy-2,3,4,5-tetrahydrodipicolinate. L-Aspartate 4-semialdehyde + Pyruvate <=> (2S,4S)-4-Hydroxy-2,3,4,5-tetrahydrodipicolinate + H2O (R10147, EC 4.3.3.7). Catalysed by 4-hydroxy-tetrahydrodipicolinate synthase: dapA (BSUB_01809).
(4) (2S,4S)-4-Hydroxy-2,3,4,5-tetrahydrodipicolinate <=> 2,3,4,5-Tetrahydrodipicolinate. 2,3,4,5-Tetrahydrodipicolinate + NAD+ + H2O <=> (2S,4S)-4-Hydroxy-2,3,4,5-tetrahydrodipicolinate + NADH + H+ (R04198, EC 1.17.1.8). Catalysed by 4-hydroxy-tetrahydrodipicolinate reductase: dapB (BSUB_02416). Alternatively: 2,3,4,5-Tetrahydrodipicolinate + NADP+ + H2O <=> (2S,4S)-4-Hydroxy-2,3,4,5-tetrahydrodipicolinate + NADPH + H+ (R04199, EC 1.17.1.8). Catalysed by 4-hydroxy-tetrahydrodipicolinate reductase: dapB.
(5) 2,3,4,5-Tetrahydrodipicolinate <=> N-Acetyl-L-2-amino-6-oxopimelate. 2,3,4,5-Tetrahydrodipicolinate + Acetyl-CoA + H2O <=> N-Acetyl-L-2-amino-6-oxopimelate + CoA (R04364, EC 2.3.1.89). Catalysed by tetrahydrodipicolinate N-acetyltransferase: dapH (BSUB_01545).
(6) N-Acetyl-L-2-amino-6-oxopimelate <=> N6-Acetyl-LL-2,6-diaminoheptanedioate. N6-Acetyl-LL-2,6-diaminoheptanedioate + 2-Oxoglutarate <=> N-Acetyl-L-2-amino-6-oxopimelate + L-Glutamate (R04467, EC 2.6.1.-). Catalysed by aminotransferase: patA (BSUB_01525).
(7) N6-Acetyl-LL-2,6-diaminoheptanedioate <=> LL-2,6-Diaminoheptanedioate. N6-Acetyl-LL-2,6-diaminoheptanedioate + H2O <=> Acetate + LL-2,6-Diaminoheptanedioate (R02733, EC 3.5.1.47). Catalysed by N-acetyldiaminopimelate deacetylase: dapL (BSUB_01546).
(8) LL-2,6-Diaminoheptanedioate <=> meso-2,6-Diaminoheptanedioate (R02735, EC 5.1.1.7). Catalysed by diaminopimelate epimerase: dapF (BSUB_03435).
(9) meso-2,6-Diaminoheptanedioate <=> L-Lysine. meso-2,6-Diaminoheptanedioate <=> L-Lysine + CO2 (R00451, EC 4.1.1.20). Catalysed by diaminopimelate decarboxylase: lysA (BSUB_02508).

Methionine biosynthesis, aspartate => homoserine => methionine (module M00017, complete in this genome)
(1) L-Aspartate <=> 4-Phospho-L-aspartate. Reaction R00480 (yclM, dapG, lysC), as in step 1 of module M00525.
(2) 4-Phospho-L-aspartate <=> L-Aspartate 4-semialdehyde. Reaction R02291 (asd), as in step 2 of module M00525.
(3) L-Aspartate 4-semialdehyde <=> L-Homoserine. L-Homoserine + NAD+ <=> L-Aspartate 4-semialdehyde + NADH + H+ (R01773, EC 1.1.1.3). Catalysed by homoserine dehydrogenase: hom (BSUB_03444). Alternatively: L-Homoserine + NADP+ <=> L-Aspartate 4-semialdehyde + NADPH + H+ (R01775, EC 1.1.1.3). Catalysed by homoserine dehydrogenase: hom.
(4) L-Homoserine <=> O-Succinyl-L-homoserine. Succinyl-CoA + L-Homoserine <=> CoA + O-Succinyl-L-homoserine (R01777, EC 2.3.1.46). Catalysed by homoserine O-succinyltransferase/O-acetyltransferase: metA (BSUB_02356).
(5) O-Succinyl-L-homoserine <=> L-Cystathionine. O-Succinyl-L-homoserine + L-Cysteine <=> L-Cystathionine + Succinate (R03260, EC 2.5.1.48). Catalysed by cystathionine gamma-synthase: metI (BSUB_01290).
(6) From the product of step 3: L-Homoserine <=> O-Phospho-L-homoserine. ATP + L-Homoserine <=> ADP + O-Phospho-L-homoserine (R01771, EC 2.7.1.39). Catalysed by homoserine kinase: thrB (BSUB_03442).
(7) O-Phospho-L-homoserine <=> L-Cystathionine. Reaction R13363. No gene is listed for this step.
(8) L-Cystathionine <=> L-Homocysteine. L-Cystathionine + H2O <=> L-Homocysteine + Ammonia + Pyruvate (R01286, EC 4.4.1.13). Catalysed by cysteine-S-conjugate beta-lyase: metC (BSUB_01291); cysteine-S-conjugate beta-lyase: patB (BSUB_03362).
(9) L-Homocysteine <=> L-Methionine. 5-Methyltetrahydrofolate + L-Homocysteine <=> Tetrahydrofolate + L-Methionine (R00946, EC 2.1.1.13). Catalysed by methionine synthase / methylenetetrahydrofolate reductase (NADH): yitJ (BSUB_01198). Alternatively: 5-Methyltetrahydropteroyltri-L-glutamate + L-Homocysteine <=> Tetrahydropteroyltri-L-glutamate + L-Methionine (R04405, EC 2.1.1.14). Catalysed by 5-methyltetrahydropteroyltriglutamate--homocysteine methyltransferase: metE (BSUB_01436).

Riboflavin biosynthesis, plants and bacteria, GTP => riboflavin/FMN/FAD (module M00125, complete in this genome)
(1) GTP <=> 2,5-Diamino-6-(5-phospho-D-ribosylamino)pyrimidin-4(3H)-one. GTP + 4 H2O <=> Formate + 2,5-Diamino-6-(5-phospho-D-ribosylamino)pyrimidin-4(3H)-one + 2 Orthophosphate (R00425, EC 3.5.4.25). Catalysed by 3,4-dihydroxy 2-butanone 4-phosphate synthase / GTP cyclohydrolase II: ribAB (BSUB_02495).
(2) 2,5-Diamino-6-(5-phospho-D-ribosylamino)pyrimidin-4(3H)-one <=> 5-Amino-6-(5'-phosphoribosylamino)uracil. 2,5-Diamino-6-(5-phospho-D-ribosylamino)pyrimidin-4(3H)-one + H2O <=> 5-Amino-6-(5'-phosphoribosylamino)uracil + Ammonia (R03459, EC 3.5.4.26). Catalysed by diaminohydroxyphosphoribosylaminopyrimidine deaminase / 5-amino-6-(5-phosphoribosylamino)uracil reductase: ribD (BSUB_02497).
(3) 5-Amino-6-(5'-phosphoribosylamino)uracil <=> 5-Amino-6-(5'-phospho-D-ribitylamino)uracil. 5-Amino-6-(5'-phospho-D-ribitylamino)uracil + NADP+ <=> 5-Amino-6-(5'-phosphoribosylamino)uracil + NADPH + H+ (R03458, EC 1.1.1.193). Catalysed by diaminohydroxyphosphoribosylaminopyrimidine deaminase / 5-amino-6-(5-phosphoribosylamino)uracil reductase: ribD.
(4) 5-Amino-6-(5'-phospho-D-ribitylamino)uracil <=> 5-Amino-6-(1-D-ribitylamino)uracil. 5-Amino-6-(5'-phospho-D-ribitylamino)uracil + H2O <=> 5-Amino-6-(1-D-ribitylamino)uracil + Orthophosphate (R07280, EC 3.1.3.104). Catalysed by 5-amino-6-(5-phospho-D-ribitylamino)uracil phosphatase: ycsE (BSUB_00457), yitU (BSUB_01212), ywtE (BSUB_03818).
(5) New starting compound: D-Ribulose 5-phosphate <=> L-3,4-Dihydroxybutan-2-one 4-phosphate. D-Ribulose 5-phosphate <=> L-3,4-Dihydroxybutan-2-one 4-phosphate + Formate (R07281, EC 4.1.99.12). Catalysed by 3,4-dihydroxy 2-butanone 4-phosphate synthase / GTP cyclohydrolase II: ribAB.
(6) 5-Amino-6-(1-D-ribitylamino)uracil + L-3,4-Dihydroxybutan-2-one 4-phosphate <=> 6,7-Dimethyl-8-(D-ribityl)lumazine. 5-Amino-6-(1-D-ribitylamino)uracil + L-3,4-Dihydroxybutan-2-one 4-phosphate <=> 6,7-Dimethyl-8-(D-ribityl)lumazine + 2 H2O + Orthophosphate (R04457, EC 2.5.1.78). Catalysed by 6,7-dimethyl-8-ribityllumazine synthase: ribH (BSUB_02494).
(7) 6,7-Dimethyl-8-(D-ribityl)lumazine <=> Riboflavin. 2 6,7-Dimethyl-8-(D-ribityl)lumazine <=> Riboflavin + 5-Amino-6-(1-D-ribitylamino)uracil (R00066, EC 2.5.1.9). Catalysed by riboflavin synthase: ribE (BSUB_02496).
(8) Riboflavin <=> FMN. ATP + Riboflavin <=> ADP + FMN (R00549, EC 2.7.1.26). Catalysed by riboflavin kinase: rbfK (BSUB_03120); riboflavin kinase / FMN adenylyltransferase: ribC (BSUB_01799).
(9) FMN <=> FAD. ATP + FMN <=> Diphosphate + FAD (R00161, EC 2.7.7.2). Catalysed by riboflavin kinase / FMN adenylyltransferase: ribC.

Gluconeogenesis, oxaloacetate => fructose-6P (module M00003, complete in this genome)
(1) Oxaloacetate <=> Phosphoenolpyruvate. ATP + Oxaloacetate <=> ADP + Phosphoenolpyruvate + CO2 (R00341, EC 4.1.1.49). Catalysed by phosphoenolpyruvate carboxykinase (ATP): pckA (BSUB_03246).
(2) Phosphoenolpyruvate <=> 2-Phospho-D-glycerate. Reaction R00658 (eno), as in step 9 of module M00001.
(3) 2-Phospho-D-glycerate <=> 3-Phospho-D-glycerate. Reaction R01518 (pgm), as in step 8 of module M00001.
(4) 3-Phospho-D-glycerate <=> 3-Phospho-D-glyceroyl phosphate. Reaction R01512 (pgk), as in step 7 of module M00001.
(5) 3-Phospho-D-glyceroyl phosphate <=> D-Glyceraldehyde 3-phosphate. Reaction R01061 (gapA, gapB), as in step 6 of module M00001. Alternatively: Reaction R01063 (gapB), as in step 6 of module M00001.
(6) D-Glyceraldehyde 3-phosphate <=> Glycerone phosphate. Reaction R01015 (tpiA), as in step 5 of module M00001.
(7) Glycerone phosphate + D-Glyceraldehyde 3-phosphate <=> D-Fructose 1,6-bisphosphate. Reaction R01068 (fbaA), as in step 4 of module M00001.
(8) D-Fructose 1,6-bisphosphate <=> D-Fructose 6-phosphate. D-Fructose 1,6-bisphosphate + H2O <=> D-Fructose 6-phosphate + Orthophosphate (R00762, EC 3.1.3.11). Catalysed by fructose-1,6-bisphosphatase II: glpX (BSUB_03944); fructose-1,6-bisphosphatase III: fbp (BSUB_04264).

Menaquinone biosynthesis, chorismate (+ polyprenyl-PP) => menaquinol (module M00116, complete in this genome)
(1) Chorismate <=> Isochorismate (R01717, EC 5.4.4.2). Catalysed by isochorismate synthase: dhbC (BSUB_03417); menaquinone-specific isochorismate synthase: menF (BSUB_03273).
(2) Isochorismate <=> 2-Succinyl-5-enolpyruvyl-6-hydroxy-3-cyclohexene-1-carboxylate. Isochorismate + 2-Oxoglutarate <=> 2-Succinyl-5-enolpyruvyl-6-hydroxy-3-cyclohexene-1-carboxylate + CO2 (R08165, EC 2.2.1.9). Catalysed by 2-succinyl-5-enolpyruvyl-6-hydroxy-3-cyclohexene-1-carboxylate synthase: menD (BSUB_03272).
(3) 2-Succinyl-5-enolpyruvyl-6-hydroxy-3-cyclohexene-1-carboxylate <=> (1R,6R)-6-Hydroxy-2-succinylcyclohexa-2,4-diene-1-carboxylate. 2-Succinyl-5-enolpyruvyl-6-hydroxy-3-cyclohexene-1-carboxylate <=> (1R,6R)-6-Hydroxy-2-succinylcyclohexa-2,4-diene-1-carboxylate + Pyruvate (R08166, EC 4.2.99.20). Catalysed by 2-succinyl-6-hydroxy-2,4-cyclohexadiene-1-carboxylate synthase: ytxM (BSUB_03271).
(4) (1R,6R)-6-Hydroxy-2-succinylcyclohexa-2,4-diene-1-carboxylate <=> 2-Succinylbenzoate. 2-Succinylbenzoate + H2O <=> (1R,6R)-6-Hydroxy-2-succinylcyclohexa-2,4-diene-1-carboxylate (R04031, EC 4.2.1.113). Catalysed by o-succinylbenzoate synthase: menC (BSUB_03268).
(5) 2-Succinylbenzoate <=> 2-Succinylbenzoyl-CoA. ATP + 2-Succinylbenzoate + CoA <=> AMP + Diphosphate + 2-Succinylbenzoyl-CoA (R04030, EC 6.2.1.26). Catalysed by o-succinylbenzoate---CoA ligase: menE (BSUB_03269).
(6) 2-Succinylbenzoyl-CoA <=> 1,4-Dihydroxy-2-naphthoyl-CoA. 2-Succinylbenzoyl-CoA <=> 1,4-Dihydroxy-2-naphthoyl-CoA + H2O (R07263, EC 4.1.3.36). Catalysed by naphthoate synthase: menB (BSUB_03270).
(7) 1,4-Dihydroxy-2-naphthoyl-CoA <=> 1,4-Dihydroxy-2-naphthoate. 1,4-Dihydroxy-2-naphthoyl-CoA + H2O <=> 1,4-Dihydroxy-2-naphthoate + CoA (R07262, EC 3.1.2.28). Catalysed by 1,4-dihydroxy-2-naphthoyl-CoA hydrolase: yuxO (BSUB_03386).
(8) 1,4-Dihydroxy-2-naphthoate + all-trans-Polyprenyl diphosphate <=> Demethylmenaquinol. all-trans-Polyprenyl diphosphate + 1,4-Dihydroxy-2-naphthoate <=> Demethylmenaquinol + Diphosphate + CO2 (R10757, EC 2.5.1.74). Catalysed by 1,4-dihydroxy-2-naphthoate polyprenyltransferase: menA (BSUB_04087).
(9) Demethylmenaquinol <=> Menaquinol. Demethylmenaquinol + S-Adenosyl-L-methionine <=> Menaquinol + S-Adenosyl-L-homocysteine (R09736, EC 2.1.1.163). Catalysed by demethylmenaquinone methyltransferase / 2-methoxy-6-polyprenyl-1,4-benzoquinol methylase: menH (BSUB_02442).

C5 isoprenoid biosynthesis, non-mevalonate pathway (module M00096, complete in this genome)
(1) D-Glyceraldehyde 3-phosphate + Pyruvate <=> 1-Deoxy-D-xylulose 5-phosphate. Pyruvate + D-Glyceraldehyde 3-phosphate <=> 1-Deoxy-D-xylulose 5-phosphate + CO2 (R05636, EC 2.2.1.7). Catalysed by 1-deoxy-D-xylulose-5-phosphate synthase: dxs (BSUB_02602).
(2) 1-Deoxy-D-xylulose 5-phosphate <=> 2-C-Methyl-D-erythritol 4-phosphate. 2-C-Methyl-D-erythritol 4-phosphate + NADP+ <=> 1-Deoxy-D-xylulose 5-phosphate + NADPH + H+ (R05688, EC 1.1.1.267). Catalysed by 1-deoxy-D-xylulose-5-phosphate reductoisomerase: dxr (BSUB_01787).
(3) 2-C-Methyl-D-erythritol 4-phosphate <=> 4-(Cytidine 5'-diphospho)-2-C-methyl-D-erythritol. 2-C-Methyl-D-erythritol 4-phosphate + CTP <=> 4-(Cytidine 5'-diphospho)-2-C-methyl-D-erythritol + Diphosphate (R05633, EC 2.7.7.60). Catalysed by 2-C-methyl-D-erythritol 4-phosphate cytidylyltransferase: ispD (BSUB_00118).
(4) 4-(Cytidine 5'-diphospho)-2-C-methyl-D-erythritol <=> 2-Phospho-4-(cytidine 5'-diphospho)-2-C-methyl-D-erythritol. 4-(Cytidine 5'-diphospho)-2-C-methyl-D-erythritol + ATP <=> 2-Phospho-4-(cytidine 5'-diphospho)-2-C-methyl-D-erythritol + ADP (R05634, EC 2.7.1.148). Catalysed by 4-diphosphocytidyl-2-C-methyl-D-erythritol kinase: ispE (BSUB_00057).
(5) 2-Phospho-4-(cytidine 5'-diphospho)-2-C-methyl-D-erythritol <=> 2-C-Methyl-D-erythritol 2,4-cyclodiphosphate. 2-Phospho-4-(cytidine 5'-diphospho)-2-C-methyl-D-erythritol <=> 2-C-Methyl-D-erythritol 2,4-cyclodiphosphate + CMP (R05637, EC 4.6.1.12). Catalysed by 2-C-methyl-D-erythritol 2,4-cyclodiphosphate synthase: ispF (BSUB_00119).
(6) 2-C-Methyl-D-erythritol 2,4-cyclodiphosphate <=> 1-Hydroxy-2-methyl-2-butenyl 4-diphosphate. 2-C-Methyl-D-erythritol 2,4-cyclodiphosphate + 2 Reduced ferredoxin <=> 1-Hydroxy-2-methyl-2-butenyl 4-diphosphate + H2O + 2 Oxidized ferredoxin (R08689, EC 1.17.7.1). Catalysed by (E)-4-hydroxy-3-methylbut-2-enyl-diphosphate synthase: ispG (BSUB_02684). Alternatively: 1-Hydroxy-2-methyl-2-butenyl 4-diphosphate + H2O + Oxidized flavodoxin <=> 2-C-Methyl-D-erythritol 2,4-cyclodiphosphate + Reduced flavodoxin (R10859, EC 1.17.7.3). Catalysed by (E)-4-hydroxy-3-methylbut-2-enyl-diphosphate synthase: ispG.
(7) 1-Hydroxy-2-methyl-2-butenyl 4-diphosphate <=> Isopentenyl diphosphate. 1-Hydroxy-2-methyl-2-butenyl 4-diphosphate + 2 Reduced ferredoxin + 2 H+ <=> Isopentenyl diphosphate + 2 Oxidized ferredoxin + H2O (R05884, EC 1.17.7.4). Catalysed by 4-hydroxy-3-methylbut-2-en-1-yl diphosphate reductase: ispH (BSUB_02693).
(8) Isopentenyl diphosphate <=> Dimethylallyl diphosphate (R01123, EC 5.3.3.2). Catalysed by isopentenyl-diphosphate Delta-isomerase: fni (BSUB_02456).

Heme biosynthesis, bacteria, glutamyl-tRNA => coproporphyrin III => heme (module M00926, complete in this genome)
(1) L-Glutamyl-tRNA(Glu) <=> (S)-4-Amino-5-oxopentanoate. L-Glutamyl-tRNA(Glu) + NADPH + H+ <=> (S)-4-Amino-5-oxopentanoate + tRNA(Glu) + NADP+ (R04109, EC 1.2.1.70). Catalysed by glutamyl-tRNA reductase: hemA (BSUB_03004).
(2) (S)-4-Amino-5-oxopentanoate <=> 5-Aminolevulinate. 5-Aminolevulinate <=> (S)-4-Amino-5-oxopentanoate (R02272, EC 5.4.3.8). Catalysed by glutamate-1-semialdehyde 2,1-aminomutase: gsaB (BSUB_00945), hemL (BSUB_02999).
(3) 5-Aminolevulinate <=> Porphobilinogen. 2 5-Aminolevulinate <=> Porphobilinogen + 2 H2O (R00036, EC 4.2.1.24). Catalysed by porphobilinogen synthase: hemB (BSUB_03000).
(4) Porphobilinogen <=> Hydroxymethylbilane. 4 Porphobilinogen + H2O <=> Hydroxymethylbilane + 4 Ammonia (R00084, EC 2.5.1.61). Catalysed by hydroxymethylbilane synthase: hemC (BSUB_03002).
(5) Hydroxymethylbilane <=> Uroporphyrinogen III. Hydroxymethylbilane <=> Uroporphyrinogen III + H2O (R03165, EC 4.2.1.75). Catalysed by uroporphyrinogen-III synthase: yjjA (BSUB_01332), hemD (BSUB_03001); uroporphyrinogen III methyltransferase / synthase: nasF (BSUB_00377).
(6) Uroporphyrinogen III <=> Coproporphyrinogen III. Uroporphyrinogen III <=> Coproporphyrinogen III + 4 CO2 (R03197, EC 4.1.1.37). Catalysed by uroporphyrinogen decarboxylase: hemE (BSUB_01109).
(7) Coproporphyrinogen III <=> Coproporphyrin III. Coproporphyrinogen III + 3 Oxygen <=> Coproporphyrin III + 3 Hydrogen peroxide (R04178, EC 1.3.3.15). Catalysed by protoporphyrinogen/coproporphyrinogen III oxidase: hemY (BSUB_01111).
(8) Coproporphyrin III <=> Fe-coproporphyrin III. Fe-coproporphyrin III + 2 H+ <=> Coproporphyrin III + Fe2+ (R11329, EC 4.99.1.9). Catalysed by protoporphyrin/coproporphyrin ferrochelatase: hemH (BSUB_01110).
(9) Fe-coproporphyrin III <=> Heme. Fe-coproporphyrin III + 2 Hydrogen peroxide <=> Heme + 2 CO2 + 4 H2O (R11522, EC 1.3.98.5). Catalysed by hydrogen peroxide-dependent heme synthase: hemQ (BSUB_04003).

Thiamine biosynthesis, prokaryotes, AIR (+ DXP/glycine) => TMP/TPP (module M00895, complete in this genome)
(1) Sulfur-carrier protein <=> Adenylyl-[sulfur-carrier protein]. Sulfur-carrier protein + ATP <=> Adenylyl-[sulfur-carrier protein] + Diphosphate (R07459, EC 2.7.7.73). Catalysed by sulfur carrier protein ThiS adenylyltransferase: thiF (BSUB_01272).
(2) Adenylyl-[sulfur-carrier protein] <=> Thiocarboxy-[sulfur-carrier protein]. [Enzyme]-S-sulfanylcysteine + Adenylyl-[sulfur-carrier protein] + Reduced acceptor <=> AMP + Thiocarboxy-[sulfur-carrier protein] + [Enzyme]-cysteine + Acceptor (R07461, EC 2.8.1.4). Catalysed by tRNA uracil 4-sulfurtransferase: thiI (BSUB_03148).
(3) New starting compound: Glycine <=> Iminoglycine. Glycine + Oxygen <=> Iminoglycine + Hydrogen peroxide (R07463, EC 1.4.3.19). Catalysed by glycine oxidase: thiO (BSUB_01269).
(4) 1-Deoxy-D-xylulose 5-phosphate + Iminoglycine + Thiocarboxy-[sulfur-carrier protein] <=> 2-[(2R,5Z)-2-Carboxy-4-methylthiazol-5(2H)-ylidene]ethyl phosphate. 1-Deoxy-D-xylulose 5-phosphate + Iminoglycine + Thiocarboxy-[sulfur-carrier protein] <=> 2-[(2R,5Z)-2-Carboxy-4-methylthiazol-5(2H)-ylidene]ethyl phosphate + Sulfur-carrier protein + 2 H2O (R10247, EC 2.8.1.10). Catalysed by thiazole synthase: thiG (BSUB_01271).
(5) 2-[(2R,5Z)-2-Carboxy-4-methylthiazol-5(2H)-ylidene]ethyl phosphate <=> 2-(2-Carboxy-4-methylthiazol-5-yl)ethyl phosphate (R09977, EC 5.3.99.10). Catalysed by thiazole tautomerase (transcriptional regulator TenI): tenI (BSUB_01268).
(6) New starting compound: Aminoimidazole ribotide <=> 4-Amino-2-methyl-5-(phosphooxymethyl)pyrimidine. Aminoimidazole ribotide + S-Adenosyl-L-methionine <=> 4-Amino-2-methyl-5-(phosphooxymethyl)pyrimidine + 5'-Deoxyadenosine + L-Methionine + Formate + CO (R03472, EC 4.1.99.17). Catalysed by phosphomethylpyrimidine synthase: thiC (BSUB_00973).
(7) 4-Amino-2-methyl-5-(phosphooxymethyl)pyrimidine <=> 4-Amino-5-hydroxymethyl-2-methylpyrimidine diphosphate. ATP + 4-Amino-2-methyl-5-(phosphooxymethyl)pyrimidine <=> ADP + 4-Amino-5-hydroxymethyl-2-methylpyrimidine diphosphate (R04509, EC 2.7.4.7). Catalysed by hydroxymethylpyrimidine/phosphomethylpyrimidine kinase: thiD (BSUB_01273).
(8) 4-Amino-5-hydroxymethyl-2-methylpyrimidine diphosphate + 2-(2-Carboxy-4-methylthiazol-5-yl)ethyl phosphate <=> Thiamin monophosphate. 4-Amino-5-hydroxymethyl-2-methylpyrimidine diphosphate + 2-(2-Carboxy-4-methylthiazol-5-yl)ethyl phosphate <=> Thiamin monophosphate + Diphosphate + CO2 (R10712, EC 2.5.1.3). Catalysed by thiamine-phosphate pyrophosphorylase: thiE (BSUB_04067).
(9) Thiamin monophosphate <=> Thiamin diphosphate. ATP + Thiamin monophosphate <=> ADP + Thiamin diphosphate (R00617, EC 2.7.4.16). Catalysed by thiamine-monophosphate kinase: thiL (BSUB_00656).

Deoxyribonucleotide biosynthesis, ADP/GDP/CDP/UDP => dATP/dGTP/dCTP/dUTP (module M00053, complete in this genome)
(1) ADP <=> dADP. dADP + Thioredoxin disulfide + H2O <=> Thioredoxin + ADP (R02017, EC 1.17.4.1). Catalysed by ribonucleoside-diphosphate reductase alpha chain: nrdE (BSUB_01869), nrdEB (BSUB_02162); ribonucleoside-diphosphate reductase beta chain: nrdF (BSUB_01870), nrdFB (BSUB_02159).
(2) dADP <=> dATP. ATP + dADP <=> ADP + dATP (R01137, EC 2.7.4.6). Catalysed by nucleoside-diphosphate kinase: ndk (BSUB_02440).
(3) New starting compound: GDP <=> dGDP. dGDP + Thioredoxin disulfide + H2O <=> GDP + Thioredoxin (R02019, EC 1.17.4.1). Catalysed by ribonucleoside-diphosphate reductase alpha chain: nrdE, nrdEB; ribonucleoside-diphosphate reductase beta chain: nrdF, nrdFB.
(4) dGDP <=> dGTP. ATP + dGDP <=> ADP + dGTP (R01857, EC 2.7.4.6). Catalysed by nucleoside-diphosphate kinase: ndk.
(5) New starting compound: CDP <=> dCDP. dCDP + Thioredoxin disulfide + H2O <=> Thioredoxin + CDP (R02024, EC 1.17.4.1). Catalysed by ribonucleoside-diphosphate reductase alpha chain: nrdE, nrdEB; ribonucleoside-diphosphate reductase beta chain: nrdF, nrdFB.
(6) dCDP <=> dCTP. ATP + dCDP <=> ADP + dCTP (R02326, EC 2.7.4.6). Catalysed by nucleoside-diphosphate kinase: ndk.
(7) New starting compound: UDP <=> dUDP. dUDP + Thioredoxin disulfide + H2O <=> Thioredoxin + UDP (R02018, EC 1.17.4.1). Catalysed by ribonucleoside-diphosphate reductase alpha chain: nrdE, nrdEB; ribonucleoside-diphosphate reductase beta chain: nrdF, nrdFB.
(8) dUDP <=> dUTP. ATP + dUDP <=> ADP + dUTP (R02331, EC 2.7.4.6). Catalysed by nucleoside-diphosphate kinase: ndk.

Siroheme biosynthesis, glutamyl-tRNA => siroheme (module M00846, complete in this genome)
(1) L-Glutamyl-tRNA(Glu) <=> (S)-4-Amino-5-oxopentanoate. Reaction R04109 (hemA), as in step 1 of module M00926.
(2) (S)-4-Amino-5-oxopentanoate <=> 5-Aminolevulinate. Reaction R02272 (gsaB, hemL), as in step 2 of module M00926.
(3) 5-Aminolevulinate <=> Porphobilinogen. Reaction R00036 (hemB), as in step 3 of module M00926.
(4) Porphobilinogen <=> Hydroxymethylbilane. Reaction R00084 (hemC), as in step 4 of module M00926.
(5) Hydroxymethylbilane <=> Uroporphyrinogen III. Reaction R03165 (yjjA, hemD, nasF), as in step 5 of module M00926.
(6) Uroporphyrinogen III <=> Precorrin 2. 2 S-Adenosyl-L-methionine + Uroporphyrinogen III <=> 2 S-Adenosyl-L-homocysteine + Precorrin 2 (R03194, EC 2.1.1.107). Catalysed by uroporphyrin-III C-methyltransferase: sumT (BSUB_01692); uroporphyrinogen III methyltransferase / synthase: nasF.
(7) Precorrin 2 <=> Sirohydrochlorin. Precorrin 2 + NAD+ <=> Sirohydrochlorin + NADH + H+ (R03947, EC 1.3.1.76). Catalysed by precorrin-2 dehydrogenase: sirC (BSUB_01694).
(8) Sirohydrochlorin <=> Siroheme. Siroheme + 2 H+ <=> Fe2+ + Sirohydrochlorin (R02864, EC 4.99.1.4). Catalysed by sirohydrochlorin ferrochelatase: sirB (BSUB_01693).

PreQ1 biosynthesis, GTP => 7-Aminomethyl-7-deazaguanine (module M00988, complete in this genome)
(1) GTP <=> Formamidopyrimidine nucleoside triphosphate. Reaction R00428 (folEA, folEB), as in step 1 of module M00126.
(2) Formamidopyrimidine nucleoside triphosphate <=> 2,5-Diaminopyrimidine nucleoside triphosphate. Reaction R05046 (folEA, folEB), as in step 2 of module M00126.
(3) 2,5-Diaminopyrimidine nucleoside triphosphate <=> 2,5-Diamino-6-(5'-triphosphoryl-3',4'-trihydroxy-2'-oxopentyl)-amino-4-oxopyrimidine. Reaction R05048 (folEA, folEB), as in step 3 of module M00126.
(4) 2,5-Diamino-6-(5'-triphosphoryl-3',4'-trihydroxy-2'-oxopentyl)-amino-4-oxopyrimidine <=> 7,8-Dihydroneopterin 3'-triphosphate. Reaction R04639 (folEA, folEB), as in step 4 of module M00126.
(5) 7,8-Dihydroneopterin 3'-triphosphate <=> 6-Carboxy-5,6,7,8-tetrahydropterin. 7,8-Dihydroneopterin 3'-triphosphate + H2O <=> 6-Carboxy-5,6,7,8-tetrahydropterin + Acetaldehyde + Triphosphate (R09959, EC 4.1.2.50). Catalysed by 6-pyruvoyltetrahydropterin/6-carboxytetrahydropterin synthase: queD (BSUB_01493).
(6) 6-Carboxy-5,6,7,8-tetrahydropterin <=> 7-Carboxy-7-carbaguanine. 6-Carboxy-5,6,7,8-tetrahydropterin <=> 7-Carboxy-7-carbaguanine + Ammonia (R10002, EC 4.3.99.3). Catalysed by 7-carboxy-7-deazaguanine synthase: queE (BSUB_01494).
(7) 7-Carboxy-7-carbaguanine <=> 7-Cyano-7-carbaguanine. 2 ATP + Ammonia + 7-Carboxy-7-carbaguanine <=> 2 AMP + 2 Diphosphate + 7-Cyano-7-carbaguanine (R09978, EC 6.3.4.20). Catalysed by 7-cyano-7-deazaguanine synthase: queC (BSUB_01492).
(8) 7-Cyano-7-carbaguanine <=> 7-Aminomethyl-7-carbaguanine. 7-Aminomethyl-7-carbaguanine + 2 NADP+ <=> 7-Cyano-7-carbaguanine + 2 NADPH + 2 H+ (R07605, EC 1.7.1.13). Catalysed by 7-cyano-7-deazaguanine reductase: queF (BSUB_01495).

Shikimate pathway, phosphoenolpyruvate + erythrose-4P => chorismate (module M00022, complete in this genome)
(1) Phosphoenolpyruvate + D-Erythrose 4-phosphate <=> 2-Dehydro-3-deoxy-D-arabino-heptonate 7-phosphate. Phosphoenolpyruvate + D-Erythrose 4-phosphate + H2O <=> 2-Dehydro-3-deoxy-D-arabino-heptonate 7-phosphate + Orthophosphate (R01826, EC 2.5.1.54). Catalysed by 3-deoxy-7-phosphoheptulonate synthase / chorismate mutase: aroA (BSUB_03167).
(2) 2-Dehydro-3-deoxy-D-arabino-heptonate 7-phosphate <=> 3-Dehydroquinate. 2-Dehydro-3-deoxy-D-arabino-heptonate 7-phosphate <=> 3-Dehydroquinate + Orthophosphate (R03083, EC 4.2.3.4). Catalysed by 3-dehydroquinate synthase: aroB (BSUB_02437).
(3) 3-Dehydroquinate <=> 3-Dehydroshikimate. 3-Dehydroquinate <=> 3-Dehydroshikimate + H2O (R03084, EC 4.2.1.10). Catalysed by 3-dehydroquinate dehydratase I: aroC (BSUB_02477); 3-dehydroquinate dehydratase II: yqhS (BSUB_02622).
(4) 3-Dehydroshikimate <=> Shikimate. Shikimate + NADP+ <=> 3-Dehydroshikimate + NADPH + H+ (R02413, EC 1.1.1.25). Catalysed by shikimate dehydrogenase: aroD (BSUB_02744).
(5) Shikimate <=> Shikimate 3-phosphate. ATP + Shikimate <=> ADP + Shikimate 3-phosphate (R02412, EC 2.7.1.71). Catalysed by shikimate kinase: aroK (BSUB_00364).
(6) Shikimate 3-phosphate <=> 5-O-(1-Carboxyvinyl)-3-phosphoshikimate. Phosphoenolpyruvate + Shikimate 3-phosphate <=> Orthophosphate + 5-O-(1-Carboxyvinyl)-3-phosphoshikimate (R03460, EC 2.5.1.19). Catalysed by 3-phosphoshikimate 1-carboxyvinyltransferase: aroE (BSUB_02427).
